A KEGG organism pathway
Organism: Nocardia sp. CS682 (Prokaryotes > Bacteria > Actinomycetota > Nocardia) (part 3 of 3)
Genes are placed on KEGG's reference pathway by orthology. The organism may not use every step.

[Further reactions]
* Links Triacylglycerol and 1,2-Diacyl-sn-glycerol. Triacylglycerol + CoA <=> 1,2-Diacyl-sn-glycerol + Acyl-CoA (R02251, EC 2.3.1.20). Catalysed by wax synthase / diacylglycerol O-acyltransferase: DMB37_13680, DMB37_20450, DMB37_30725, DMB37_39995, DMB37_40050; diacylglycerol O-acyltransferase / trehalose O-mycolyltransferase / mycolyltransferase Ag85: DMB37_21730, DMB37_21735, DMB37_21740, DMB37_21745.
* Phosphatidylethanolamine <=> 1,2-Diacyl-sn-glycerol. Phosphatidylethanolamine + H2O <=> 1,2-Diacyl-sn-glycerol + Ethanolamine phosphate (R02052, EC 3.1.4.3). Catalysed by phospholipase C: DMB37_33155, DMB37_34750.
* Phosphatidylethanolamine <=> Phosphatidyl-N-methylethanolamine. S-Adenosyl-L-methionine + Phosphatidylethanolamine <=> S-Adenosyl-L-homocysteine + Phosphatidyl-N-methylethanolamine (R02056, EC 2.1.1.17). Catalysed by phosphatidylethanolamine/phosphatidyl-N-methylethanolamine N-methyltransferase: DMB37_08900.
* Phosphatidyl-N-methylethanolamine <=> Phosphatidyl-N-dimethylethanolamine. S-Adenosyl-L-methionine + Phosphatidyl-N-methylethanolamine <=> S-Adenosyl-L-homocysteine + Phosphatidyl-N-dimethylethanolamine (R03424, EC 2.1.1.71). Catalysed by phosphatidylethanolamine/phosphatidyl-N-methylethanolamine N-methyltransferase: DMB37_08900.
* Phosphatidyl-N-dimethylethanolamine <=> Phosphatidylcholine. S-Adenosyl-L-methionine + Phosphatidyl-N-dimethylethanolamine <=> S-Adenosyl-L-homocysteine + Phosphatidylcholine (R01320, EC 2.1.1.71). Catalysed by phosphatidylethanolamine/phosphatidyl-N-methylethanolamine N-methyltransferase: DMB37_08900.
* ADP <=> ATP. ATP + NDP <=> ADP + Nucleoside triphosphate (R00331, EC 2.7.4.6). Catalysed by nucleoside-diphosphate kinase: DMB37_29795.
* L-Glutamate 5-semialdehyde <=> L-Glutamyl 5-phosphate. L-Glutamate 5-semialdehyde + Orthophosphate + NADP+ <=> L-Glutamyl 5-phosphate + NADPH + H+ (R03313, EC 1.2.1.41). Catalysed by glutamate-5-semialdehyde dehydrogenase: DMB37_30025.
* N-Acetyl-L-glutamate 5-semialdehyde <=> N-Acetyl-L-glutamate 5-phosphate. N-Acetyl-L-glutamate 5-semialdehyde + Orthophosphate + NADP+ <=> N-Acetyl-L-glutamate 5-phosphate + NADPH + H+ (R03443, EC 1.2.1.38). Catalysed by N-acetyl-gamma-glutamyl-phosphate reductase: DMB37_33625.
* L-Ornithine <=> Putrescine. L-Ornithine <=> Putrescine + CO2 (R00670, EC 4.1.1.17). Catalysed by ornithine decarboxylase: DMB37_08535.
* N-Methylputrescine <=> 1-Methylpyrrolinium. N-Methylputrescine + Oxygen + H+ <=> 1-Methylpyrrolinium + Hydrogen peroxide + Ammonia (R04027, EC 1.4.3.21). Catalysed by primary-amine oxidase: DMB37_28100.
* S-Adenosylmethioninamine + Putrescine <=> Spermidine. S-Adenosylmethioninamine + Putrescine <=> 5'-Methylthioadenosine + Spermidine (R01920, EC 2.5.1.16). Catalysed by spermidine synthase: speD (DMB37_08540).
* sn-Glycerol 3-phosphate <=> Glycerone phosphate. sn-Glycerol 3-phosphate + NAD+ <=> Glycerone phosphate + NADH + H+ (R00842, EC 1.1.1.94). Catalysed by glycerol-3-phosphate dehydrogenase (NAD(P)+): DMB37_10550.
* sn-Glycerol 3-phosphate <=> Glycerone phosphate. sn-Glycerol 3-phosphate + NADP+ <=> Glycerone phosphate + NADPH + H+ (R00844, EC 1.1.1.94). Catalysed by glycerol-3-phosphate dehydrogenase (NAD(P)+): DMB37_10550.
* sn-Glycerol 3-phosphate <=> Glycerone phosphate. sn-Glycerol 3-phosphate + FAD <=> Glycerone phosphate + FADH2 (R00848, EC 1.1.5.3). Catalysed by glycerol-3-phosphate dehydrogenase: DMB37_26530, DMB37_27940, DMB37_29735.
* sn-Glycerol 3-phosphate <=> 1-Acyl-sn-glycerol 3-phosphate. sn-Glycerol 3-phosphate + Acyl-CoA <=> 1-Acyl-sn-glycerol 3-phosphate + CoA (R00851, EC 2.3.1.15). Catalysed by glycerol-3-phosphate O-acyltransferase: DMB37_24450.
* D-Ribulose 5-phosphate <=> D-Xylulose 5-phosphate (R01529, EC 5.1.3.1). Catalysed by ribulose-phosphate 3-epimerase: rpe (DMB37_07150).
* 2-Polyprenyl-6-methoxy-1,4-benzoquinone <=> 2-Polyprenyl-3-methyl-6-methoxy-1,4-benzoquinone. 2-Polyprenyl-6-methoxy-1,4-benzoquinone + S-Adenosyl-L-methionine <=> 2-Polyprenyl-3-methyl-6-methoxy-1,4-benzoquinone + S-Adenosyl-L-homocysteine (R08774). Catalysed by demethylmenaquinone methyltransferase / 2-methoxy-6-polyprenyl-1,4-benzoquinol methylase: DMB37_17365.
* D-Fructose 6-phosphate <=> D-Fructose 1,6-bisphosphate. ATP + D-Fructose 6-phosphate <=> ADP + D-Fructose 1,6-bisphosphate (R00756, EC 2.7.1.11). Catalysed by 6-phosphofructokinase 2: DMB37_39845; ATP-dependent phosphofructokinase / diphosphate-dependent phosphofructokinase: DMB37_10830.
* D-Fructose 1,6-bisphosphate <=> Glycerone phosphate + D-Glyceraldehyde 3-phosphate (R01068, EC 4.1.2.13). Catalysed by fructose-bisphosphate aldolase, class II: DMB37_18165, DMB37_18950.
* D-Glyceraldehyde 3-phosphate <=> Glycerone phosphate (R01015, EC 5.3.1.1). Catalysed by triosephosphate isomerase (TIM): DMB37_07070.
* D-Glyceraldehyde 3-phosphate <=> 3-Phospho-D-glyceroyl phosphate. D-Glyceraldehyde 3-phosphate + Orthophosphate + NAD+ <=> 3-Phospho-D-glyceroyl phosphate + NADH + H+ (R01061, EC 1.2.1.12). Catalysed by glyceraldehyde 3-phosphate dehydrogenase (phosphorylating): gap (DMB37_07080).
* D-Glyceraldehyde 3-phosphate + D-Fructose 6-phosphate <=> D-Erythrose 4-phosphate + D-Xylulose 5-phosphate. D-Fructose 6-phosphate + D-Glyceraldehyde 3-phosphate <=> D-Erythrose 4-phosphate + D-Xylulose 5-phosphate (R01067, EC 2.2.1.1). Catalysed by transketolase: DMB37_06920.
* D-Glyceraldehyde 3-phosphate + Sedoheptulose 7-phosphate <=> D-Xylulose 5-phosphate + D-Ribose 5-phosphate. Sedoheptulose 7-phosphate + D-Glyceraldehyde 3-phosphate <=> D-Ribose 5-phosphate + D-Xylulose 5-phosphate (R01641, EC 2.2.1.1). Catalysed by transketolase: DMB37_06920.
* D-Ribose 5-phosphate <=> 5-Phospho-alpha-D-ribose 1-diphosphate. ATP + D-Ribose 5-phosphate <=> AMP + 5-Phospho-alpha-D-ribose 1-diphosphate (R01049, EC 2.7.6.1). Catalysed by ribose-phosphate pyrophosphokinase: DMB37_15910.
* D-Ribose 5-phosphate <=> D-Ribulose 5-phosphate (R01056, EC 5.3.1.6). Catalysed by ribose 5-phosphate isomerase B: DMB37_18795, DMB37_29400.
* D-Glyceraldehyde 3-phosphate + Sedoheptulose 7-phosphate <=> D-Erythrose 4-phosphate + D-Fructose 6-phosphate. Sedoheptulose 7-phosphate + D-Glyceraldehyde 3-phosphate <=> D-Erythrose 4-phosphate + D-Fructose 6-phosphate (R08575, EC 2.2.1.2). Catalysed by transaldolase: tal (DMB37_06925).
* D-Fructose 6-phosphate <=> D-Fructose 1,6-bisphosphate. D-Fructose 1,6-bisphosphate + H2O <=> D-Fructose 6-phosphate + Orthophosphate (R00762, EC 3.1.3.11). Catalysed by fructose-1,6-bisphosphatase I / sedoheptulose-1,7-bisphosphatase: DMB37_00995; fructose-1,6-bisphosphatase II: glpX (DMB37_14890).
* D-Fructose 6-phosphate <=> D-Fructose 1,6-bisphosphate. Diphosphate + D-Fructose 6-phosphate <=> Orthophosphate + D-Fructose 1,6-bisphosphate (R00764, EC 2.7.1.90). Catalysed by ATP-dependent phosphofructokinase / diphosphate-dependent phosphofructokinase: DMB37_10830.
* L-2-Aminoadipate <=> 2-Oxoadipate. L-2-Aminoadipate + 2-Oxoglutarate <=> 2-Oxoadipate + L-Glutamate (R01939, EC 2.6.1.39). Catalysed by 2-aminoadipate transaminase: DMB37_26515.
* 2-Oxoadipate <=> Glutaryl-CoA. 2-Oxoadipate + CoA + NAD+ <=> Glutaryl-CoA + CO2 + NADH + H+ (R01933, EC 1.2.1.-). Catalysed by dihydrolipoyl dehydrogenase: lpdA.
* Glutaryl-CoA <=> Crotonoyl-CoA. Glutaryl-CoA + Electron-transferring flavoprotein <=> Crotonoyl-CoA + Reduced electron-transferring flavoprotein + CO2 (R02488, EC 1.3.8.6). Catalysed by glutaryl-CoA dehydrogenase: DMB37_15110.
* Cephalosporin C <=> (7R)-7-(5-Carboxy-5-oxopentanoyl)aminocephalosporinate. Cephalosporin C + H2O + Oxygen <=> (7R)-7-(5-Carboxy-5-oxopentanoyl)aminocephalosporinate + Ammonia + Hydrogen peroxide (R07400, EC 1.4.3.3). Catalysed by D-amino-acid oxidase: DMB37_09175.
* Indole <=> L-Tryptophan. L-Serine + Indole <=> L-Tryptophan + H2O (R00674, EC 4.2.1.20). Catalysed by tryptophan synthase alpha chain: DMB37_32900; tryptophan synthase beta chain: trpB.
* L-Arginine <=> Urea + L-Ornithine. L-Arginine + H2O <=> L-Ornithine + Urea (R00551, EC 3.5.3.1). Catalysed by arginase: DMB37_04865, DMB37_20430.
* Urea <=> Urea-1-carboxylate. ATP + Urea + HCO3- <=> ADP + Orthophosphate + Urea-1-carboxylate (R00774, EC 6.3.4.6). Catalysed by urea/guanidine carboxylase: DMB37_16640.
* Urea-1-carboxylate <=> CO2. Urea-1-carboxylate + H2O <=> 2 CO2 + 2 Ammonia (R00005, EC 3.5.1.54). Catalysed by allophanate hydrolase: atzF (DMB37_22760).
* L-Arginine <=> L-Citrulline. L-Arginine + H2O <=> L-Citrulline + Ammonia (R00552, EC 3.5.3.6). Catalysed by arginine deiminase: arcA (DMB37_16095).
* L-Arginine <=> Agmatine. L-Arginine <=> Agmatine + CO2 (R00566, EC 4.1.1.19). Catalysed by arginine decarboxylase: DMB37_24845.
* Agmatine <=> Putrescine. Agmatine + H2O <=> Putrescine + Urea (R01157, EC 3.5.3.11). Catalysed by agmatinase: DMB37_02720.
* Agmatine <=> N-Carbamoylputrescine. Agmatine + H2O <=> N-Carbamoylputrescine + Ammonia (R01416, EC 3.5.3.12). Catalysed by agmatine deiminase: DMB37_23500.
* Propanoyl-CoA <=> (S)-Methylmalonyl-CoA. ATP + Propanoyl-CoA + HCO3- <=> ADP + Orthophosphate + (S)-Methylmalonyl-CoA (R01859, EC 6.4.1.3). Catalysed by propionyl-CoA carboxylase alpha subunit: DMB37_18705; acetyl-CoA/propionyl-CoA/long-chain acyl-CoA carboxylase, biotin carboxylase, biotin carboxyl carrier protein: DMB37_26695; acetyl-CoA/propionyl-CoA carboxylase carboxyl transferase subunit: DMB37_31470; propionyl-CoA/long-chain acyl-CoA carboxylase carboxyl transferase subunit: DMB37_26720.
* Prephenate <=> 3-(4-Hydroxyphenyl)pyruvate. Prephenate + NAD+ <=> 3-(4-Hydroxyphenyl)pyruvate + CO2 + NADH + H+ (R01728, EC 1.3.1.12). Catalysed by prephenate dehydrogenase: DMB37_22125.
* Isocitrate <=> Oxalosuccinate. Isocitrate + NADP+ <=> Oxalosuccinate + NADPH + H+ (R01899, EC 1.1.1.42). Catalysed by isocitrate dehydrogenase: DMB37_26200.
* Oxalosuccinate <=> 2-Oxoglutarate. Oxalosuccinate <=> 2-Oxoglutarate + CO2 (R00268, EC 1.1.1.42). Catalysed by isocitrate dehydrogenase: DMB37_26200.
* (S)-Malate <=> Oxaloacetate. (S)-Malate + Quinone <=> Oxaloacetate + Hydroquinone (R00361, EC 1.1.5.4). Catalysed by malate dehydrogenase (quinone): DMB37_09445.
* (S)-Malate <=> Fumarate. (S)-Malate <=> Fumarate + H2O (R01082, EC 4.2.1.2). Catalysed by fumarate hydratase, class I: DMB37_06060; fumarate hydratase, class II: aspA (DMB37_14895).
* D-Glucose 1-phosphate <=> alpha-D-Glucose 6-phosphate (R00959, EC 5.4.2.2). Catalysed by phosphoglucomutase: DMB37_12525.
* alpha-D-Glucose 6-phosphate <=> beta-D-Glucose 6-phosphate (R02739, EC 5.3.1.9). Catalysed by glucose-6-phosphate isomerase: DMB37_16510.
* D-Glucono-1,5-lactone 6-phosphate <=> 6-Phospho-D-gluconate. D-Glucono-1,5-lactone 6-phosphate + H2O <=> 6-Phospho-D-gluconate (R02035, EC 3.1.1.31). Catalysed by 6-phosphogluconolactonase: pgl (DMB37_06940); 6-phosphogluconolactonase: DMB37_12115.
* 6-Phospho-D-gluconate <=> D-Ribulose 5-phosphate. 6-Phospho-D-gluconate + NADP+ <=> D-Ribulose 5-phosphate + CO2 + NADPH + H+ (R01528, EC 1.1.1.44). Catalysed by 6-phosphogluconate dehydrogenase: DMB37_11970, gnd (DMB37_19615).
* 6-Phospho-D-gluconate <=> D-Ribulose 5-phosphate. 6-Phospho-D-gluconate + NAD+ <=> D-Ribulose 5-phosphate + CO2 + NADH + H+ (R10221, EC 1.1.1.343). Catalysed by 6-phosphogluconate dehydrogenase: DMB37_11970, gnd.
* alpha-D-Glucose 6-phosphate <=> beta-D-Fructose 6-phosphate (R02740, EC 5.3.1.9). Catalysed by glucose-6-phosphate isomerase: DMB37_16510.
* alpha-D-Glucose 6-phosphate <=> D-Fructose 6-phosphate (R13199, EC 5.3.1.9). Catalysed by glucose-6-phosphate isomerase: DMB37_16510.
* D-Glucose 1-phosphate <=> D-Glucose 6-phosphate (R08639, EC 5.4.2.2). Catalysed by phosphoglucomutase: DMB37_12525.
* D-Glucose 6-phosphate <=> D-Glucose. ATP + D-Glucose <=> ADP + D-Glucose 6-phosphate (R00299, EC 2.7.1.2). Catalysed by glucokinase: DMB37_17740, DMB37_18150, DMB37_32005.
* D-Gluconic acid <=> 6-Phospho-D-gluconate. ATP + D-Gluconic acid <=> ADP + 6-Phospho-D-gluconate (R01737, EC 2.7.1.12). Catalysed by gluconokinase: DMB37_38245.
* D-Glucose 6-phosphate <=> D-Fructose 6-phosphate (R00771, EC 5.3.1.9). Catalysed by glucose-6-phosphate isomerase: DMB37_16510.
* D-Glucose 6-phosphate <=> 1D-myo-Inositol 3-phosphate (R07324, EC 5.5.1.4). Catalysed by myo-inositol-1-phosphate synthase: DMB37_20225.
* 1D-myo-Inositol 3-phosphate <=> myo-Inositol. 1D-myo-Inositol 3-phosphate + H2O <=> myo-Inositol + Orthophosphate (R01187, EC 3.1.3.25). Catalysed by myo-inositol-1(or 4)-monophosphatase: DMB37_07365, DMB37_08320, DMB37_10050, DMB37_32830.
* myo-Inositol <=> 2,4,6/3,5-Pentahydroxycyclohexanone. myo-Inositol + NAD+ <=> 2,4,6/3,5-Pentahydroxycyclohexanone + NADH + H+ (R01183, EC 1.1.1.18). Catalysed by myo-inositol 2-dehydrogenase / D-chiro-inositol 1-dehydrogenase: DMB37_10725.
* Starch <=> D-Glucose 1-phosphate. Starch + Orthophosphate <=> Amylose + D-Glucose 1-phosphate (R02111, EC 2.4.1.1). Catalysed by glycogen phosphorylase: DMB37_27330.
* Starch <=> Maltose + Dextrin. Starch <=> Dextrin + Maltose (R02112, EC 3.2.1.1). Catalysed by alpha-amylase: DMB37_00835.
* Maltodextrin <=> Maltose. Maltodextrin + H2O <=> Maltose (R11262, EC 3.2.1.1). Catalysed by alpha-amylase: DMB37_00835.
* alpha,alpha-Trehalose <=> D-Glucose. alpha,alpha-Trehalose + H2O <=> 2 D-Glucose (R00010, EC 3.2.1.28). Catalysed by alpha,alpha-trehalase: DMB37_30190.
* L-Homoserine <=> O-Succinyl-L-homoserine. Succinyl-CoA + L-Homoserine <=> CoA + O-Succinyl-L-homoserine (R01777, EC 2.3.1.46). Catalysed by homoserine O-acetyltransferase/O-succinyltransferase: DMB37_17170, DMB37_26180.
* O-Succinyl-L-homoserine <=> Succinate + L-Cystathionine. O-Succinyl-L-homoserine + L-Cysteine <=> L-Cystathionine + Succinate (R03260, EC 2.5.1.48). Catalysed by cystathionine gamma-synthase: DMB37_15105.
* Succinate <=> Succinyl-CoA. ATP + Succinate + CoA <=> ADP + Orthophosphate + Succinyl-CoA (R00405, EC 6.2.1.5). Catalysed by succinyl-CoA synthetase alpha subunit: DMB37_16470; succinyl-CoA synthetase beta subunit: DMB37_16475.
* Succinate <=> Fumarate. Quinone + Succinate <=> Hydroquinone + Fumarate (R02164, EC 1.3.5.1). Catalysed by succinate dehydrogenase flavoprotein subunit: DMB37_20640, DMB37_26390; succinate dehydrogenase iron-sulfur subunit: DMB37_20645, DMB37_26385; succinate dehydrogenase cytochrome b subunit: sdhC (DMB37_26400); succinate dehydrogenase membrane anchor subunit: DMB37_26395.
* L-Threonine <=> Glycine. L-Threonine <=> Glycine + Acetaldehyde (R00751, EC 4.1.2.48). Catalysed by threonine aldolase: DMB37_34870.
* L-Threonine <=> 2-Oxobutanoate. L-Threonine <=> 2-Oxobutanoate + Ammonia (R00996, EC 4.3.1.19). Catalysed by threonine dehydratase: DMB37_00600, DMB37_12605, DMB37_29275, DMB37_32575, DMB37_33695.
* gamma-Carotene <=> Chlorobactene. gamma-Carotene + 2 Acceptor <=> Chlorobactene + 2 Reduced acceptor (R07541, EC 1.3.99.39). Catalysed by carotenoid phi-ring synthase / carotenoid chi-ring synthase: DMB37_36275.
* beta-Citronellol <=> (R)-(+)-Citronellal. beta-Citronellol + NAD+ <=> (R)-(+)-Citronellal + NADH + H+ (R10125, EC 1.1.1.-). Catalysed by citronellol/citronellal dehydrogenase: DMB37_21920.
* Penicillin <=> Penicilloic acid. Penicillin + H2O <=> Penicilloic acid (R06363, EC 3.5.2.6). Catalysed by beta-lactamase class A: DMB37_03205, DMB37_15050, DMB37_34910.
* Fe-coproporphyrin III <=> Coproporphyrin III. Fe-coproporphyrin III + 2 H+ <=> Coproporphyrin III + Fe2+ (R11329, EC 4.99.1.9). Catalysed by protoporphyrin/coproporphyrin ferrochelatase: DMB37_06520.
* Aminofructose 6-phosphate <=> Iminoerythrose 4-phosphate. Aminofructose 6-phosphate + D-Ribose 5-phosphate <=> Iminoerythrose 4-phosphate + Sedoheptulose 7-phosphate (R06590, EC 2.2.1.1). Catalysed by transketolase: DMB37_06920.
* Cadaverine <=> 5-Aminopentanal. Cadaverine + H2O + Oxygen <=> 5-Aminopentanal + Ammonia + Hydrogen peroxide (R06740, EC 1.4.3.21). Catalysed by primary-amine oxidase: DMB37_28100.
* AMP <=> ADP. ATP + AMP <=> 2 ADP (R00127, EC 2.7.4.3). Catalysed by adenylate kinase: DMB37_25460.
* IMP <=> 1-(5'-Phosphoribosyl)-5-formamido-4-imidazolecarboxamide. IMP + H2O <=> 1-(5'-Phosphoribosyl)-5-formamido-4-imidazolecarboxamide (R01127, EC 3.5.4.10). Catalysed by phosphoribosylaminoimidazolecarboxamide formyltransferase / IMP cyclohydrolase: purH (DMB37_16445).
* IMP <=> Xanthosine 5'-phosphate. IMP + NAD+ + H2O <=> Xanthosine 5'-phosphate + NADH + H+ (R01130, EC 1.1.1.205). Catalysed by IMP dehydrogenase: DMB37_26040, DMB37_26045.
* Xanthosine 5'-phosphate <=> Xanthine. Xanthosine 5'-phosphate + Diphosphate <=> Xanthine + 5-Phospho-alpha-D-ribose 1-diphosphate (R02142, EC 2.4.2.8). Catalysed by hypoxanthine phosphoribosyltransferase: hpt (DMB37_23145).
* Xanthosine 5'-phosphate <=> Xanthosine. Xanthosine 5'-phosphate + H2O <=> Xanthosine + Orthophosphate (R02719, EC 3.1.3.5). Catalysed by 5'-nucleotidase: DMB37_39325; 5'-nucleotidase: DMB37_18810.
* Xanthosine <=> Xanthine. Xanthosine + H2O <=> Xanthine + D-Ribose (R02143, EC 3.2.2.1). Catalysed by purine nucleosidase: DMB37_40425.
* Xanthosine <=> Xanthine. Xanthosine + Orthophosphate <=> Xanthine + alpha-D-Ribose 1-phosphate (R02297, EC 2.4.2.1). Catalysed by purine-nucleoside phosphorylase: DMB37_26475.
* L-Asparagine <=> L-Aspartate. L-Asparagine + H2O <=> L-Aspartate + Ammonia (R00485, EC 3.5.1.1). Catalysed by L-asparaginase: ansB (DMB37_31320).
* Sulfate <=> Adenylyl sulfate. ATP + Sulfate <=> Diphosphate + Adenylyl sulfate (R00529, EC 2.7.7.4). Catalysed by bifunctional enzyme CysN/CysC: cysC (DMB37_38955); sulfate adenylyltransferase subunit 1: DMB37_30290; sulfate adenylyltransferase subunit 2: DMB37_30295, DMB37_38960.
* L-Asparagine <=> L-Aspartate. ATP + L-Aspartate + L-Glutamine + H2O <=> AMP + Diphosphate + L-Asparagine + L-Glutamate (R00578, EC 6.3.5.4). Catalysed by asparagine synthase (glutamine-hydrolysing): asnB (DMB37_03295), asnB (DMB37_16685), asnB (DMB37_31965), asnB (DMB37_35855), DMB37_36525.
* N-Acetylornithine <=> L-Ornithine. N-Acetylornithine + H2O <=> Acetate + L-Ornithine (R00669, EC 3.5.1.16). Catalysed by acetylornithine deacetylase: DMB37_18035.
* Ethanol <=> Acetaldehyde. Ethanol + NADP+ <=> Acetaldehyde + NADPH + H+ (R00746, EC 1.1.1.2). Catalysed by alcohol dehydrogenase (NADP+): DMB37_17930.
* Ethanol <=> Acetaldehyde. Ethanol + NAD+ <=> Acetaldehyde + NADH + H+ (R00754, EC 1.1.1.1). Catalysed by S-(hydroxymethyl)glutathione dehydrogenase / alcohol dehydrogenase: DMB37_31245; alcohol dehydrogenase, propanol-preferring: DMB37_13060, DMB37_35865, DMB37_39305.
* 5-Phosphoribosylamine <=> 5-Phospho-alpha-D-ribose 1-diphosphate. 5-Phosphoribosylamine + Diphosphate + L-Glutamate <=> L-Glutamine + 5-Phospho-alpha-D-ribose 1-diphosphate + H2O (R01072, EC 2.4.2.14). Catalysed by amidophosphoribosyltransferase: DMB37_24185.
* L-Leucine <=> 4-Methyl-2-oxopentanoate. L-Leucine + 2-Oxoglutarate <=> 4-Methyl-2-oxopentanoate + L-Glutamate (R01090, EC 2.6.1.42). Catalysed by branched-chain amino acid aminotransferase: DMB37_31910.
* Butanoyl-CoA <=> Crotonoyl-CoA. Butanoyl-CoA + FAD <=> FADH2 + Crotonoyl-CoA (R01175, EC 1.3.3.6, 1.3.8.7). Catalysed by acyl-CoA oxidase: DMB37_04660, DMB37_29020, DMB37_39470; acyl-CoA dehydrogenase: DMB37_02900, DMB37_09015, DMB37_09300, DMB37_12260, DMB37_12960, DMB37_18530, DMB37_18715, DMB37_21115, DMB37_23435, DMB37_35725, DMB37_38085, DMB37_39575, DMB37_40480.
* alpha-D-Glucose <=> beta-D-Glucose (R01602, EC 5.1.3.3). Catalysed by aldose 1-epimerase: DMB37_11690.
* beta-D-Glucose <=> beta-D-Glucose 6-phosphate. ATP + beta-D-Glucose <=> ADP + beta-D-Glucose 6-phosphate (R01600, EC 2.7.1.2). Catalysed by glucokinase: DMB37_17740, DMB37_18150, DMB37_32005.
* beta-D-Glucose <=> beta-D-Glucose 6-phosphate. Polyphosphate + beta-D-Glucose <=> Polyphosphate + beta-D-Glucose 6-phosphate (R02187, EC 2.7.1.63). Catalysed by polyphosphate glucokinase: DMB37_08325.
* Apo-[acyl-carrier protein] <=> Acyl-carrier protein. CoA + Apo-[acyl-carrier protein] <=> Adenosine 3',5'-bisphosphate + Acyl-carrier protein (R01625, EC 2.7.8.7). Catalysed by holo-[acyl-carrier protein] synthase: acpS (DMB37_02590), DMB37_28655; enterobactin synthetase component D / holo-[acyl-carrier protein] synthase: DMB37_09240.
* alpha-D-Glucose <=> alpha-D-Glucose 6-phosphate. ATP + alpha-D-Glucose <=> ADP + alpha-D-Glucose 6-phosphate (R01786, EC 2.7.1.2). Catalysed by glucokinase: DMB37_17740, DMB37_18150, DMB37_32005.
* (S)-3-Hydroxybutanoyl-CoA <=> Acetoacetyl-CoA. (S)-3-Hydroxybutanoyl-CoA + NAD+ <=> Acetoacetyl-CoA + NADH + H+ (R01975, EC 1.1.1.35). Catalysed by 3-hydroxyacyl-CoA dehydrogenase / enoyl-CoA hydratase / 3-hydroxybutyryl-CoA epimerase: DMB37_22465.
* alpha-D-Glucose <=> alpha-D-Glucose 6-phosphate. Polyphosphate + alpha-D-Glucose <=> Polyphosphate + alpha-D-Glucose 6-phosphate (R02189, EC 2.7.1.63). Catalysed by polyphosphate glucokinase: DMB37_08325.
* N-Acetylornithine <=> N-Acetyl-L-glutamate 5-semialdehyde. N-Acetylornithine + 2-Oxoglutarate <=> N-Acetyl-L-glutamate 5-semialdehyde + L-Glutamate (R02283, EC 2.6.1.11). Catalysed by acetylornithine/N-succinyldiaminopimelate aminotransferase: DMB37_33640.
* Prunasin <=> Mandelonitrile. Prunasin + H2O <=> Mandelonitrile + D-Glucose (R02558, EC 3.2.1.21). Catalysed by beta-glucosidase: DMB37_22700; beta-glucosidase: DMB37_00405, DMB37_04675, DMB37_15270, DMB37_20400, DMB37_28075.
* Long-chain acyl-CoA <=> Long-chain alcohol. Long-chain acyl-CoA + 2 NADPH + 2 H+ <=> Long-chain alcohol + 2 NADP+ + CoA (R10104, EC 1.2.1.84). Catalysed by alcohol-forming fatty acyl-CoA reductase: DMB37_39320.
* Long-chain alcohol <=> Wax ester. Long-chain acyl-CoA + Long-chain alcohol <=> CoA + Wax ester (R13459, EC 2.3.1.75). Catalysed by wax synthase / diacylglycerol O-acyltransferase: DMB37_13680, DMB37_20450, DMB37_30725, DMB37_39995, DMB37_40050.
* Prunasin <=> Amygdalin. Prunasin + D-Glucose <=> Amygdalin + H2O (R02985, EC 3.2.1.21). Catalysed by beta-glucosidase: DMB37_22700; beta-glucosidase: DMB37_00405, DMB37_04675, DMB37_15270, DMB37_20400, DMB37_28075.
* (S)-3-Hydroxybutanoyl-CoA <=> Crotonoyl-CoA. (S)-3-Hydroxybutanoyl-CoA <=> Crotonoyl-CoA + H2O (R03026, EC 4.2.1.150, 4.2.1.17). Catalysed by enoyl-CoA hydratase: DMB37_08250, DMB37_11080, DMB37_27015; short-chain-enoyl-CoA hydratase: DMB37_01520, DMB37_36770; 3-hydroxyacyl-CoA dehydrogenase / enoyl-CoA hydratase / 3-hydroxybutyryl-CoA epimerase: DMB37_22465.
* (S)-2-Methylbutanoyl-CoA <=> 2-Methylbut-2-enoyl-CoA. (S)-2-Methylbutanoyl-CoA + Acceptor <=> 2-Methylbut-2-enoyl-CoA + Reduced acceptor (R03172, EC 1.3.8.5, 1.3.8.7). Catalysed by acyl-CoA dehydrogenase: DMB37_02900, DMB37_09015, DMB37_09300, DMB37_12260, DMB37_12960, DMB37_18530, DMB37_18715, DMB37_21115, DMB37_23435, DMB37_35725, DMB37_38085, DMB37_39575, DMB37_40480; short-chain 2-methylacyl-CoA dehydrogenase: DMB37_16780.
* Links (S)-2-Methylbutanoyl-CoA and CoA. (S)-2-Methylbutanoyl-CoA + Enzyme N6-(dihydrolipoyl)lysine <=> CoA + [Dihydrolipoyllysine-residue (2-methylpropanoyl)transferase] S-(2-methylbutanoyl)dihydrolipoyllysine (R03174, EC 2.3.1.168). Catalysed by 2-oxoisovalerate dehydrogenase E2 component (dihydrolipoyl transacylase): DMB37_26885.
* 5-Phosphoribosylamine <=> 5'-Phosphoribosylglycinamide. ATP + 5-Phosphoribosylamine + Glycine <=> ADP + Orthophosphate + 5'-Phosphoribosylglycinamide (R04144, EC 6.3.4.13). Catalysed by phosphoribosylamine---glycine ligase: DMB37_23975.
* 5'-Phosphoribosylglycinamide <=> 5'-Phosphoribosyl-N-formylglycinamide. 10-Formyltetrahydrofolate + 5'-Phosphoribosylglycinamide <=> Tetrahydrofolate + 5'-Phosphoribosyl-N-formylglycinamide (R04325, EC 2.1.2.2). Catalysed by phosphoribosylglycinamide formyltransferase 1: DMB37_16450.
* 5'-Phosphoribosyl-N-formylglycinamide <=> 2-(Formamido)-N1-(5'-phosphoribosyl)acetamidine. ATP + 5'-Phosphoribosyl-N-formylglycinamide + L-Glutamine + H2O <=> ADP + Orthophosphate + 2-(Formamido)-N1-(5'-phosphoribosyl)acetamidine + L-Glutamate (R04463, EC 6.3.5.3). Catalysed by phosphoribosylformylglycinamidine synthase subunit PurS: DMB37_24060; phosphoribosylformylglycinamidine synthase subunit PurQ / glutaminase: DMB37_24065; phosphoribosylformylglycinamidine synthase subunit PurL: DMB37_24125.
* 2-(Formamido)-N1-(5'-phosphoribosyl)acetamidine <=> Aminoimidazole ribotide. ATP + 2-(Formamido)-N1-(5'-phosphoribosyl)acetamidine <=> ADP + Orthophosphate + Aminoimidazole ribotide (R04208, EC 6.3.3.1). Catalysed by phosphoribosylformylglycinamidine cyclo-ligase: DMB37_24210.
* Aminoimidazole ribotide <=> 5-Carboxyamino-1-(5-phospho-D-ribosyl)imidazole. ATP + Aminoimidazole ribotide + HCO3- <=> ADP + Orthophosphate + 5-Carboxyamino-1-(5-phospho-D-ribosyl)imidazole (R07404, EC 6.3.4.18). Catalysed by 5-(carboxyamino)imidazole ribonucleotide synthase: DMB37_26760.
* 5-Carboxyamino-1-(5-phospho-D-ribosyl)imidazole <=> 1-(5-Phospho-D-ribosyl)-5-amino-4-imidazolecarboxylate (R07405, EC 5.4.99.18). Catalysed by 5-(carboxyamino)imidazole ribonucleotide mutase: purE (DMB37_26765).
* 1-(5-Phospho-D-ribosyl)-5-amino-4-imidazolecarboxylate <=> 1-(5'-Phosphoribosyl)-5-amino-4-(N-succinocarboxamide)-imidazole. ATP + 1-(5-Phospho-D-ribosyl)-5-amino-4-imidazolecarboxylate + L-Aspartate <=> ADP + Orthophosphate + 1-(5'-Phosphoribosyl)-5-amino-4-(N-succinocarboxamide)-imidazole (R04591, EC 6.3.2.6). Catalysed by phosphoribosylaminoimidazole-succinocarboxamide synthase: DMB37_29365.
* 1-(5'-Phosphoribosyl)-5-amino-4-(N-succinocarboxamide)-imidazole <=> 1-(5'-Phosphoribosyl)-5-amino-4-imidazolecarboxamide. 1-(5'-Phosphoribosyl)-5-amino-4-(N-succinocarboxamide)-imidazole <=> Fumarate + 1-(5'-Phosphoribosyl)-5-amino-4-imidazolecarboxamide (R04559, EC 4.3.2.2). Catalysed by adenylosuccinate lyase: DMB37_23995.
* 1-(5'-Phosphoribosyl)-5-amino-4-imidazolecarboxamide <=> 1-(5'-Phosphoribosyl)-5-formamido-4-imidazolecarboxamide. 10-Formyltetrahydrofolate + 1-(5'-Phosphoribosyl)-5-amino-4-imidazolecarboxamide <=> Tetrahydrofolate + 1-(5'-Phosphoribosyl)-5-formamido-4-imidazolecarboxamide (R04560, EC 2.1.2.3). Catalysed by phosphoribosylaminoimidazolecarboxamide formyltransferase / IMP cyclohydrolase: purH.
* (2S,3S)-3-Hydroxy-2-methylbutanoyl-CoA <=> 2-Methylacetoacetyl-CoA. (2S,3S)-3-Hydroxy-2-methylbutanoyl-CoA + NAD+ <=> 2-Methylacetoacetyl-CoA + NADH + H+ (R04203, EC 1.1.1.35). Catalysed by 3-hydroxyacyl-CoA dehydrogenase / enoyl-CoA hydratase / 3-hydroxybutyryl-CoA epimerase: DMB37_22465.
* (2S,3S)-3-Hydroxy-2-methylbutanoyl-CoA <=> 2-Methylbut-2-enoyl-CoA. (2S,3S)-3-Hydroxy-2-methylbutanoyl-CoA <=> 2-Methylbut-2-enoyl-CoA + H2O (R04204, EC 4.2.1.17). Catalysed by enoyl-CoA hydratase: DMB37_08250, DMB37_11080, DMB37_27015; 3-hydroxyacyl-CoA dehydrogenase / enoyl-CoA hydratase / 3-hydroxybutyryl-CoA epimerase: DMB37_22465.
* 2-Octaprenyl-6-methoxy-1,4-benzoquinone <=> 2-Octaprenyl-3-methyl-6-methoxy-1,4-benzoquinone. 2-Octaprenyl-6-methoxy-1,4-benzoquinone + S-Adenosyl-L-methionine <=> 2-Octaprenyl-3-methyl-6-methoxy-1,4-benzoquinone + S-Adenosyl-L-homocysteine (R04990). Catalysed by demethylmenaquinone methyltransferase / 2-methoxy-6-polyprenyl-1,4-benzoquinol methylase: DMB37_17365.
* dTDP-6-deoxy-beta-L-talose <=> dTDP-L-rhamnose (R10279, EC 5.1.3.25). Catalysed by dTDP-L-rhamnose 4-epimerase: DMB37_25755.
* Very-long-chain acyl-CoA <=> Very-long-chain alpha-carboxyacyl-CoA. ATP + Very-long-chain acyl-CoA + HCO3- <=> ADP + Orthophosphate + Very-long-chain alpha-carboxyacyl-CoA (R13256, EC 6.4.1.-). Catalysed by acetyl-CoA/propionyl-CoA/long-chain acyl-CoA carboxylase, biotin carboxylase, biotin carboxyl carrier protein: DMB37_26695; long-chain acyl-CoA carboxylase carboxyl transferase subunit: DMB37_21780; propionyl-CoA/long-chain acyl-CoA carboxylase carboxyl transferase subunit: DMB37_26720.
* Calcidiol <=> Vitamin D3. Vitamin D3 + Oxygen + 2 Reduced ferredoxin + 2 H+ <=> Calcidiol + 2 Oxidized ferredoxin + H2O (R11458, EC 1.14.15.22). Catalysed by vitamin D 1,25-hydroxylase: DMB37_03450.
* Bilirubin <=> Biliverdin. Bilirubin + Oxidised coenzyme F420-(gamma-Glu)n <=> Biliverdin + Reduced coenzyme F420-(gamma-Glu)n (R12481, EC 1.3.98.-). Catalysed by F420H(2)-dependent biliverdin reductase: DMB37_05610.
* Links Long-chain (3R)-3-hydroxyacyl-[acyl-carrier protein] and Long-chain trans-2-enoyl-[acyl-carrier protein]. Long-chain (3R)-3-hydroxyacyl-[acyl-carrier protein] <=> Long-chain trans-2-enoyl-[acyl-carrier protein] + H2O (R13260, EC 4.2.1.-). Catalysed by meromycolic acid (3R)-3-hydroxyacyl-[acyl-carrier protein] dehydratase HadAB: DMB37_17285, DMB37_38885.
* Links Very-long-chain (3R)-3-hydroxyacyl-[acyl-carrier protein] and Very-long-chain 3-oxoacyl-[acyl-carrier protein]. Very-long-chain (3R)-3-hydroxyacyl-[acyl-carrier protein] + NADP+ <=> Very-long-chain 3-oxoacyl-[acyl-carrier protein] + NADPH + H+ (R13263, EC 1.1.1.-). Catalysed by meromycolic acid 3-oxoacyl-[acyl-carrier protein] reductase: DMB37_00525, DMB37_06530.
* Links Very-long-chain (3R)-3-hydroxyacyl-[acyl-carrier protein] and Very-long-chain trans-2-enoyl-[acyl-carrier protein]. Very-long-chain (3R)-3-hydroxyacyl-[acyl-carrier protein] <=> Very-long-chain trans-2-enoyl-[acyl-carrier protein] + H2O (R13264, EC 4.2.1.-). Catalysed by meromycolic acid (3R)-3-hydroxyacyl-[acyl-carrier protein] dehydratase HadAB: DMB37_17285, DMB37_38885.
* Links Very-long-chain acyl-[acyl-carrier protein] and Very-long-chain trans-2-enoyl-[acyl-carrier protein]. Very-long-chain acyl-[acyl-carrier protein] + NAD+ <=> Very-long-chain trans-2-enoyl-[acyl-carrier protein] + NADH + H+ (R13265, EC 1.3.1.118). Catalysed by meromycolic acid enoyl-[acyl-carrier protein] reductase: DMB37_06525.
* Meromycolic acid <=> Meromycoloyl-[acp Pks13]. ATP + Meromycolic acid + Acyl-carrier protein <=> AMP + Diphosphate + Meromycoloyl-[acp Pks13] (R13274, EC 6.2.1.-). Catalysed by fatty acyl-AMP ligase FadD32: DMB37_21770, DMB37_22100.
* Trehalose mycolic-beta-ketoester <=> Trehalose monomycolate. Trehalose monomycolate + NADP+ <=> Trehalose mycolic-beta-ketoester + NADPH + H+ (R13276). Catalysed by mycolic acid reductase: DMB37_28820.
* Trehalose monomycolate <=> Trehalose dimycolate + alpha,alpha-Trehalose. 2 Trehalose monomycolate <=> alpha,alpha-Trehalose + Trehalose dimycolate (R13277, EC 2.3.1.122). Catalysed by diacylglycerol O-acyltransferase / trehalose O-mycolyltransferase / mycolyltransferase Ag85: DMB37_21730, DMB37_21735, DMB37_21740, DMB37_21745.
* UDP-glucose <=> D-Glucose 1-phosphate. UTP + D-Glucose 1-phosphate <=> Diphosphate + UDP-glucose (R00289, EC 2.7.7.9). Catalysed by UTP--glucose-1-phosphate uridylyltransferase: DMB37_16300, DMB37_32375.
* UDP-glucose <=> Amylose. UDP-glucose + Amylose <=> UDP + Amylose (R00292, EC 2.4.1.11). Catalysed by glycogen synthase: DMB37_11050.
* Sucrose <=> D-Fructose. Sucrose + H2O <=> D-Fructose + D-Glucose (R00801, EC 3.2.1.20). Catalysed by alpha-glucosidase: DMB37_12145, DMB37_29330.
* UDP-glucose <=> alpha,alpha'-Trehalose 6-phosphate. UDP-glucose + alpha-D-Glucose 6-phosphate <=> UDP + alpha,alpha'-Trehalose 6-phosphate (R02737, EC 2.4.1.15). Catalysed by trehalose 6-phosphate synthase: DMB37_23940.
* (S)-3-Methyl-2-oxopentanoic acid + Enzyme N6-(lipoyl)lysine <=> [Dihydrolipoyllysine-residue (2-methylpropanoyl)transferase] S-(2-methylbutanoyl)dihydrolipoyllysine + CO2 (R04225, EC 1.2.4.4). Catalysed by 2-oxoisovalerate dehydrogenase E1 component subunit alpha: pdhA (DMB37_26875); 2-oxoisovalerate dehydrogenase E1 component subunit beta: DMB37_26880; 2-oxoisovalerate dehydrogenase E1 component: DMB37_06945.
* Prephytoene diphosphate <=> all-trans-Phytoene + Diphosphate (R07270, EC 2.5.1.32). Catalysed by 15-cis-phytoene synthase: DMB37_32115, DMB37_36260.
* Enzyme N6-(dihydrolipoyl)lysine + NAD+ <=> Enzyme N6-(lipoyl)lysine + NADH + H+ (R07618, EC 1.8.1.4). Catalysed by dihydrolipoyl dehydrogenase: lpdA.
* Long-chain acyl-[acyl-carrier protein] + NAD+ <=> Long-chain trans-2-enoyl-[acyl-carrier protein] + NADH + H+ (R13261, EC 1.3.1.118). Catalysed by meromycolic acid enoyl-[acyl-carrier protein] reductase: DMB37_06525.

[Other genes on the map]
* DMB37_22015: nitric oxide synthase oxygenase [K00491; EC 1.14.14.47]
* DMB37_18410: 3-oxoacyl-ACP synthase [K11608; EC 2.3.1.301]
* DMB37_19015: 3-oxoacyl-ACP synthase [K11608; EC 2.3.1.301]
* DMB37_21775: polyketide synthase [K12437]
* DMB37_04385: enediyne biosynthesis protein [K21161]
* DMB37_37210: enediyne biosynthesis protein [K21161]
* DMB37_04390: RNA-binding protein [K21162]
* DMB37_37125: hypothetical protein [K21162]
* DMB37_37215: RNA-binding protein [K21162]
* DMB37_04395: enediyne biosynthesis protein [K21163]
* DMB37_04415: homocysteine S-methyltransferase family protein [K21169]
* DMB37_04545: hypothetical protein [K21170]
* DMB37_04430: cysteine desulfurase CsdA [K21171]
* DMB37_04425: class I SAM-dependent methyltransferase [K21172]
* DMB37_04420: cystathionine gamma-synthase [K21173]
* DMB37_04455: aminotransferase [K21174]

Name of this pathway: Biosynthesis of secondary metabolites - Nocardia sp. CS682
KEGG pathway noz01110

[Modules complete in this genome]
* Valine/isoleucine biosynthesis, pyruvate => valine / 2-oxobutanoate => isoleucine (M00019)
* C10-C20 isoprenoid biosynthesis, bacteria (M00364)
* C10-C20 isoprenoid biosynthesis, archaea (M00365)
* Histidine biosynthesis, PRPP => histidine (M00026)
* Glyoxylate cycle (M00012)
* Pantothenate biosynthesis, valine/L-aspartate => pantothenate (M00119)
* Threonine biosynthesis, aspartate => homoserine => threonine (M00018)
* Heme biosynthesis, plants and bacteria, glutamate => heme (M00121)
* C5 isoprenoid biosynthesis, mevalonate pathway (M00095)
* C5 isoprenoid biosynthesis, non-mevalonate pathway (M00096)
* Lycopene biosynthesis, geranylgeranyl-PP => lycopene (M00097)
* Leucine biosynthesis, 2-oxoisovalerate => 2-oxoisocaproate (M00432)
* Siroheme biosynthesis, glutamyl-tRNA => siroheme (M00846)
* dTDP-L-Rha biosynthesis, Glc-1P => dTDP-L-Rha (M00793)
* Ornithine-ammonia cycle (M00978)
